bacIII-FNE-F8 (celawson87/reverseEcology): Glycerolipid metabolism
Organism: an organism or community that the file does not name
3 reactions and 7 genes.
The model file names no subsystems; reactions are grouped by the subsystem or pathway that their identifiers have in BiGG, VMH, KEGG or MetaCyc, so a group may be only a fragment of its pathway.

- NAD + Glycerol <-> NADH + H+ + D-Glyceraldehyde in the cytosol. Glycerol:NAD+ oxidoreductase (EC 1.1.1.-, 1.1.1.1, 1.1.1.21), encoded by bacIII-FNE-F8_CDS_9845 or bacIII-FNE-F8_CDS_7319 or bacIII-FNE-F8_CDS_9020 or bacIII-FNE-F8_CDS_9769 or bacIII-FNE-F8_CDS_9214.
- H2O + NAD + D-Glyceraldehyde -> NADH + 2 H+ + Glycerate in the cytosol. D-Glyceraldehyde:NAD+ oxidoreductase (EC 1.2.1.3), encoded by bacIII-FNE-F8_CDS_5856.
- ATP + Glycerol <-> ADP + Glycerol-3-phosphate in the cytosol. ATP:glycerol 3-phosphotransferase (EC 2.7.1.30), encoded by bacIII-FNE-F8_CDS_9102.